Cholesterol metabolism in Acinetobacter baumannii ABNIH16
Subsystem of AGORA2 Acinetobacter baumannii ABNIH16, a genome-scale metabolic model of Acinetobacter baumannii ABNIH16, version 2.01. It holds 3 reactions and 2 genes.

1. Dimethylallyltranstransferase (DMATT), EC 2.5.1.1
   Dimethylallyl diphosphate + Isopentenyl diphosphate => Geranyl diphosphate + Diphosphate  (cytosol)
   Genes: ABNIH16_RS32040 and unknown genes
   Rhea 22411; KEGG R01658; MetaNetX MNXR97512

2. Geranyltranstransferase (GRTT), EC 2.5.1.10
   Geranyl diphosphate + Isopentenyl diphosphate => Farnesyl diphosphate + Diphosphate  (cytosol)
   Genes: unknown gene and ABNIH16_RS32040 and unknown genes
   Rhea 19364; KEGG R02003; MetaNetX MNXR99634

3. Farnesyltranstransferase (Trans, Trans, Cis-Geranylgeranyl Diphosphate-Generating) (FT), EC 2.5.1.-
   Farnesyl diphosphate + Isopentenyl diphosphate => Diphosphate + trans,trans,cis-Geranylgeranyl diphosphate  (cytosol)
   Genes: ABNIH16_RS29370
   MetaNetX MNXR99666